Pathway: Biosynthesis of cofactors - Sulfuricaulis limicola (part 2 of 2)
KEGG pathway slim01240
Organism: Sulfuricaulis limicola (Prokaryotes > Bacteria > other Gammaproteobacteria > Sulfuricaulis)
The steps and any description are KEGG's general ones. This genome's genes are matched to them by orthology.

## Riboflavin biosynthesis, plants and bacteria, GTP => riboflavin/FMN/FAD (module M00125, partly present)
(1) GTP => 2,5-Diamino-6-(5-phospho-D-ribosylamino)pyrimidin-4(3H)-one. GTP + 4 H2O <=> Formate + 2,5-Diamino-6-(5-phospho-D-ribosylamino)pyrimidin-4(3H)-one + 2 Orthophosphate (R00425, EC 3.5.4.25). Catalysed by 3,4-dihydroxy 2-butanone 4-phosphate synthase / GTP cyclohydrolase II: SCL_1139.
(2) 2,5-Diamino-6-(5-phospho-D-ribosylamino)pyrimidin-4(3H)-one => 5-Amino-6-(5'-phosphoribosylamino)uracil. 2,5-Diamino-6-(5-phospho-D-ribosylamino)pyrimidin-4(3H)-one + H2O <=> 5-Amino-6-(5'-phosphoribosylamino)uracil + Ammonia (R03459, EC 3.5.4.26). Catalysed by diaminohydroxyphosphoribosylaminopyrimidine deaminase / 5-amino-6-(5-phosphoribosylamino)uracil reductase: SCL_1135.
(3) 5-Amino-6-(5'-phosphoribosylamino)uracil => 5-Amino-6-(5'-phospho-D-ribitylamino)uracil. 5-Amino-6-(5'-phospho-D-ribitylamino)uracil + NADP+ <=> 5-Amino-6-(5'-phosphoribosylamino)uracil + NADPH + H+ (R03458, EC 1.1.1.193). Catalysed by diaminohydroxyphosphoribosylaminopyrimidine deaminase / 5-amino-6-(5-phosphoribosylamino)uracil reductase: SCL_1135.
(4) 5-Amino-6-(5'-phospho-D-ribitylamino)uracil => 5-Amino-6-(1-D-ribitylamino)uracil. Reaction R07280. No gene is listed for this step.
(5) New starting compound: D-Ribulose 5-phosphate => L-3,4-Dihydroxybutan-2-one 4-phosphate. D-Ribulose 5-phosphate <=> L-3,4-Dihydroxybutan-2-one 4-phosphate + Formate (R07281, EC 4.1.99.12). Catalysed by 3,4-dihydroxy 2-butanone 4-phosphate synthase / GTP cyclohydrolase II: SCL_1139.
(6) 5-Amino-6-(1-D-ribitylamino)uracil + L-3,4-Dihydroxybutan-2-one 4-phosphate => 6,7-Dimethyl-8-(D-ribityl)lumazine. 5-Amino-6-(1-D-ribitylamino)uracil + L-3,4-Dihydroxybutan-2-one 4-phosphate <=> 6,7-Dimethyl-8-(D-ribityl)lumazine + 2 H2O + Orthophosphate (R04457, EC 2.5.1.78). Catalysed by 6,7-dimethyl-8-ribityllumazine synthase: SCL_1140.
(7) 6,7-Dimethyl-8-(D-ribityl)lumazine => Riboflavin. 2 6,7-Dimethyl-8-(D-ribityl)lumazine <=> Riboflavin + 5-Amino-6-(1-D-ribitylamino)uracil (R00066, EC 2.5.1.9). Catalysed by riboflavin synthase: SCL_1136.
(8) Riboflavin => FMN. ATP + Riboflavin <=> ADP + FMN (R00549, EC 2.7.1.26). Catalysed by riboflavin kinase / FMN adenylyltransferase: SCL_0921.
(9) FMN => FAD. ATP + FMN <=> Diphosphate + FAD (R00161, EC 2.7.7.2). Catalysed by riboflavin kinase / FMN adenylyltransferase: SCL_0921.

## Ubiquinone biosynthesis, O2-independent, prokaryotes, chorismate (+ polyprenyl-PP) => ubiquinol (module M00989, partly present)
(1) Chorismate <=> 4-Hydroxybenzoate. Reaction R01302 (SCL_0118), as in step 1 of module M00117.
(2) 4-Hydroxybenzoate + all-trans-Polyprenyl diphosphate => 4-Hydroxy-3-polyprenylbenzoate. Reaction R05000 (SCL_0119), as in step 2 of module M00117.
(3) 4-Hydroxy-3-polyprenylbenzoate => 2-Polyprenylphenol. Reaction R04985 (SCL_0310), as in step 3 of module M00117.
(4) 2-Polyprenylphenol => 2-Polyprenyl-6-hydroxyphenol. 2-Polyprenylphenol + Prephenate + Acceptor <=> 2-Polyprenyl-6-hydroxyphenol + Phenylpyruvate + CO2 + Reduced acceptor (R13439, EC 1.97.1.15). Catalysed by 2-(all-trans-polyprenyl)phenol 6-hydroxylase (prephenate) UbiU: SCL_0307; 2-(all-trans-polyprenyl)phenol 6-hydroxylase (prephenate) UbiV: SCL_0308.
(5) 2-Polyprenyl-6-hydroxyphenol => 2-Polyprenyl-6-methoxyphenol. Reaction R08769 (SCL_1170), as in step 5 of module M00117.
(6) 2-Polyprenyl-6-methoxyphenol => 2-Methoxy-6-all-trans-polyprenyl-1,4-benzoquinol. 2-Polyprenyl-6-methoxyphenol + Prephenate + Acceptor <=> 2-Methoxy-6-all-trans-polyprenyl-1,4-benzoquinol + Phenylpyruvate + CO2 + Reduced acceptor (R13440, EC 1.97.1.15). Catalysed by 2-(all-trans-polyprenyl)phenol 6-hydroxylase (prephenate) UbiU: SCL_0307; 2-(all-trans-polyprenyl)phenol 6-hydroxylase (prephenate) UbiV: SCL_0308.
(7) 2-Methoxy-6-all-trans-polyprenyl-1,4-benzoquinol => 5-Methoxy-2-methyl-3-(all-trans-polyprenyl)benzene-1,4-diol. Reaction R09737 (SCL_0359), as in step 7 of module M00117.
(8) 5-Methoxy-2-methyl-3-(all-trans-polyprenyl)benzene-1,4-diol => 3-Demethylubiquinol. 5-Methoxy-2-methyl-3-(all-trans-polyprenyl)benzene-1,4-diol + Prephenate + Acceptor <=> 3-Demethylubiquinol + Phenylpyruvate + CO2 + Reduced acceptor (R13441, EC 1.97.1.15). Catalysed by 2-(all-trans-polyprenyl)phenol 6-hydroxylase (prephenate) UbiU: SCL_0307; 2-(all-trans-polyprenyl)phenol 6-hydroxylase (prephenate) UbiV: SCL_0308.
(9) 3-Demethylubiquinol => Ubiquinol. Reaction R12657 (SCL_1170), as in step 9 of module M00117.

## De novo pyrimidine biosynthesis, glutamine (+ PRPP) => UMP (module M00051, partly present)
(1) L-Glutamine => Carbamoyl phosphate. 2 ATP + L-Glutamine + HCO3- + H2O <=> 2 ADP + Orthophosphate + L-Glutamate + Carbamoyl phosphate (R00575, EC 6.3.5.5). Catalysed by carbamoyl-phosphate synthase large subunit: SCL_1204, SCL_2077; carbamoyl-phosphate synthase small subunit: SCL_2078.
(2) Carbamoyl phosphate => N-Carbamoyl-L-aspartate. Carbamoyl phosphate + L-Aspartate <=> Orthophosphate + N-Carbamoyl-L-aspartate (R01397, EC 2.1.3.2). Catalysed by aspartate carbamoyltransferase catalytic subunit: SCL_2451.
(3) N-Carbamoyl-L-aspartate => (S)-Dihydroorotate. (S)-Dihydroorotate + H2O <=> N-Carbamoyl-L-aspartate (R01993, EC 3.5.2.3). Catalysed by dihydroorotase: SCL_2380, SCL_2452.
(4) (S)-Dihydroorotate => Orotate. (S)-Dihydroorotate + Quinone <=> Orotate + Hydroquinone (R01868, EC 1.3.5.2). Catalysed by dihydroorotate dehydrogenase: SCL_2001.
(5) Orotate + 5-Phospho-alpha-D-ribose 1-diphosphate => Orotidine 5'-phosphate. Orotidine 5'-phosphate + Diphosphate <=> Orotate + 5-Phospho-alpha-D-ribose 1-diphosphate (R01870, EC 2.4.2.10). Catalysed by orotate phosphoribosyltransferase: SCL_2465.
(6) Orotidine 5'-phosphate => UMP. Orotidine 5'-phosphate <=> UMP + CO2 (R00965, EC 4.1.1.23). Catalysed by orotidine-5'-phosphate decarboxylase: SCL_1188.

## Thiamine biosynthesis, prokaryotes, AIR (+ DXP/tyrosine) => TMP/TPP (module M00127, partly present)
(1) Sulfur-carrier protein => Adenylyl-[sulfur-carrier protein]. Reaction R07459. No gene is listed for this step.
(2) Adenylyl-[sulfur-carrier protein] => Thiocarboxy-[sulfur-carrier protein]. Reaction R07461. No gene is listed for this step.
(3) New starting compound: L-Tyrosine => Iminoglycine. Reaction R10246. No gene is listed for this step.
(4) 1-Deoxy-D-xylulose 5-phosphate + Iminoglycine + Thiocarboxy-[sulfur-carrier protein] => 2-[(2R,5Z)-2-Carboxy-4-methylthiazol-5(2H)-ylidene]ethyl phosphate. 1-Deoxy-D-xylulose 5-phosphate + Iminoglycine + Thiocarboxy-[sulfur-carrier protein] <=> 2-[(2R,5Z)-2-Carboxy-4-methylthiazol-5(2H)-ylidene]ethyl phosphate + Sulfur-carrier protein + 2 H2O (R10247, EC 2.8.1.10). Catalysed by thiazole synthase: SCL_0188.
(5) 2-[(2R,5Z)-2-Carboxy-4-methylthiazol-5(2H)-ylidene]ethyl phosphate => 2-(2-Carboxy-4-methylthiazol-5-yl)ethyl phosphate. Reaction R09977. No gene is listed for this step.
(6) New starting compound: Aminoimidazole ribotide => 4-Amino-2-methyl-5-(phosphooxymethyl)pyrimidine. Aminoimidazole ribotide + S-Adenosyl-L-methionine <=> 4-Amino-2-methyl-5-(phosphooxymethyl)pyrimidine + 5'-Deoxyadenosine + L-Methionine + Formate + CO (R03472, EC 4.1.99.17). Catalysed by phosphomethylpyrimidine synthase: SCL_2678.
(7) 4-Amino-2-methyl-5-(phosphooxymethyl)pyrimidine => 4-Amino-5-hydroxymethyl-2-methylpyrimidine diphosphate. ATP + 4-Amino-2-methyl-5-(phosphooxymethyl)pyrimidine <=> ADP + 4-Amino-5-hydroxymethyl-2-methylpyrimidine diphosphate (R04509, EC 2.7.4.7). Catalysed by hydroxymethylpyrimidine/phosphomethylpyrimidine kinase: SCL_2761.
(8) 4-Amino-5-hydroxymethyl-2-methylpyrimidine diphosphate + 2-(2-Carboxy-4-methylthiazol-5-yl)ethyl phosphate => Thiamin monophosphate. 4-Amino-5-hydroxymethyl-2-methylpyrimidine diphosphate + 2-(2-Carboxy-4-methylthiazol-5-yl)ethyl phosphate <=> Thiamin monophosphate + Diphosphate + CO2 (R10712, EC 2.5.1.3). Catalysed by thiamine-phosphate pyrophosphorylase: SCL_2767.
(9) Thiamin monophosphate => Thiamin diphosphate. ATP + Thiamin monophosphate <=> ADP + Thiamin diphosphate (R00617, EC 2.7.4.16). Catalysed by thiamine-monophosphate kinase: SCL_1142.

## Pyridoxal phosphate biosynthesis, erythrose-4P => pyridoxal-P (module M00124, partly present)
(1) D-Erythrose 4-phosphate <=> 4-Phospho-D-erythronate. Reaction R01825. No gene is listed for this step.
(2) 4-Phospho-D-erythronate <=> 2-Oxo-3-hydroxy-4-phosphobutanoate. Reaction R04210. No gene is listed for this step.
(3) 2-Oxo-3-hydroxy-4-phosphobutanoate <=> O-Phospho-4-hydroxy-L-threonine. O-Phospho-4-hydroxy-L-threonine + 2-Oxoglutarate <=> 2-Oxo-3-hydroxy-4-phosphobutanoate + L-Glutamate (R05085, EC 2.6.1.52). Catalysed by phosphoserine aminotransferase: SCL_1177.
(4) O-Phospho-4-hydroxy-L-threonine => 2-Amino-3-oxo-4-phosphonooxybutyrate. O-Phospho-4-hydroxy-L-threonine + NAD+ <=> 2-Amino-3-oxo-4-phosphonooxybutyrate + NADH + H+ (R05681, EC 1.1.1.262). Catalysed by 4-hydroxythreonine-4-phosphate dehydrogenase: SCL_2535.
(5) 2-Amino-3-oxo-4-phosphonooxybutyrate => 3-Amino-2-oxopropyl phosphate. 2-Amino-3-oxo-4-phosphonooxybutyrate <=> 3-Amino-2-oxopropyl phosphate + CO2 (R07406, EC 1.1.1.262). Catalysed by 4-hydroxythreonine-4-phosphate dehydrogenase: SCL_2535.
(6) 3-Amino-2-oxopropyl phosphate => Pyridoxine phosphate. 3-Amino-2-oxopropyl phosphate + 1-Deoxy-D-xylulose 5-phosphate <=> Pyridoxine phosphate + Orthophosphate + 2 H2O (R05838, EC 2.6.99.2). Catalysed by pyridoxine 5-phosphate synthase: SCL_1520.
(7) Pyridoxine phosphate => Pyridoxal phosphate. Reaction R00278. No gene is listed for this step.

## Adenine ribonucleotide biosynthesis, IMP => ADP,ATP (module M00049, partly present)
(1) IMP => N6-(1,2-Dicarboxyethyl)-AMP. GTP + IMP + L-Aspartate <=> GDP + Orthophosphate + N6-(1,2-Dicarboxyethyl)-AMP (R01135, EC 6.3.4.4). Catalysed by adenylosuccinate synthase: SCL_1306.
(2) N6-(1,2-Dicarboxyethyl)-AMP => AMP. N6-(1,2-Dicarboxyethyl)-AMP <=> Fumarate + AMP (R01083, EC 4.3.2.2). Catalysed by adenylosuccinate lyase: SCL_1975.
(3) AMP => ADP. ATP + AMP <=> 2 ADP (R00127, EC 2.7.4.3). Catalysed by adenylate kinase: SCL_0321, SCL_0535.
(4) ADP => ATP. Reaction R00331. No gene is listed for this step.

## Pyrimidine ribonucleotide biosynthesis, UMP => UDP/UTP,CDP/CTP (module M00052, partly present)
(1) UMP <=> UDP. ATP + UMP <=> ADP + UDP (R00158, EC 2.7.4.22). Catalysed by uridylate kinase: SCL_1636.
(2) UDP <=> UTP. Reaction R00156. No gene is listed for this step.
(3) UTP => CTP. ATP + UTP + Ammonia <=> ADP + Orthophosphate + CTP (R00571, EC 6.3.4.2). Catalysed by CTP synthase: SCL_1549. Alternatively: ATP + UTP + L-Glutamine + H2O <=> ADP + Orthophosphate + CTP + L-Glutamate (R00573, EC 6.3.4.2). Catalysed by CTP synthase: SCL_1549.
(4) CTP <=> CDP. Reaction R00570. No gene is listed for this step.

## C1-unit interconversion, prokaryotes (module M00140, partly present)
(1) Tetrahydrofolate => 5,10-Methylenetetrahydrofolate. 5,10-Methylenetetrahydrofolate + Glycine + H2O <=> Tetrahydrofolate + L-Serine (R00945, EC 2.1.2.1). Catalysed by glycine hydroxymethyltransferase: SCL_1133.
(2) 5,10-Methylenetetrahydrofolate <=> 5,10-Methenyltetrahydrofolate. 5,10-Methylenetetrahydrofolate + NADP+ <=> 5,10-Methenyltetrahydrofolate + NADPH (R01220, EC 1.5.1.5). Catalysed by methylenetetrahydrofolate dehydrogenase (NADP+) / methenyltetrahydrofolate cyclohydrolase: SCL_1880.
(3) 5,10-Methenyltetrahydrofolate <=> 10-Formyltetrahydrofolate. 5,10-Methenyltetrahydrofolate + H2O <=> 10-Formyltetrahydrofolate + H+ (R01655, EC 3.5.4.9). Catalysed by methylenetetrahydrofolate dehydrogenase (NADP+) / methenyltetrahydrofolate cyclohydrolase: SCL_1880.
(4) 10-Formyltetrahydrofolate => Tetrahydrofolate. Reaction R00943. No gene is listed for this step.

## Further reactions
* Cobyrinate => Cob(II)yrinate a,c diamide. Cobyrinate + 2 L-Glutamine + 2 ATP + 2 H2O <=> Cob(II)yrinate a,c diamide + 2 L-Glutamate + 2 ADP + 2 Orthophosphate (R05815, EC 6.3.5.11). Catalysed by cobyrinic acid a,c-diamide synthase: SCL_1262.
* Hydrogenobyrinate => Hydrogenobyrinate a,c diamide. Hydrogenobyrinate + 2 L-Glutamine + 2 ATP + 2 H2O <=> Hydrogenobyrinate a,c diamide + 2 Orthophosphate + 2 L-Glutamate + 2 ADP (R05224, EC 6.3.5.9). Catalysed by cobyrinic acid a,c-diamide synthase: SCL_1262.
* 1,4-Dihydroxy-2-naphthoate + all-trans-Polyprenyl diphosphate => Demethylmenaquinol. all-trans-Polyprenyl diphosphate + 1,4-Dihydroxy-2-naphthoate <=> Demethylmenaquinol + Diphosphate + CO2 (R10757, EC 2.5.1.74). Catalysed by 1,4-dihydroxy-2-naphthoate polyprenyltransferase: SCL_2652.
* Demethylmenaquinol => Menaquinol. Demethylmenaquinol + S-Adenosyl-L-methionine <=> Menaquinol + S-Adenosyl-L-homocysteine (R09736, EC 2.1.1.163). Catalysed by demethylmenaquinone methyltransferase / 2-methoxy-6-polyprenyl-1,4-benzoquinol methylase: SCL_0359.
* Cob(II)yrinate a,c diamide => Adenosyl cobyrinate a,c diamide. 2 ATP + 2 Cob(II)yrinate a,c diamide + [Reduced NADPH---hemoprotein reductase] <=> 2 Triphosphate + 2 Adenosyl cobyrinate a,c diamide + [Oxidized NADPH---hemoprotein reductase] (R12184, EC 2.5.1.17). Catalysed by cob(I)alamin adenosyltransferase: SCL_1005.
* Adenosyl cobyrinate hexaamide => Adenosyl cobinamide. ATP + Adenosyl cobyrinate hexaamide + (R)-1-Aminopropan-2-ol <=> ADP + Orthophosphate + Adenosyl cobinamide (R07302, EC 6.3.1.10). Catalysed by adenosylcobinamide-phosphate synthase: SCL_1002.
* Adenosyl cobyrinate hexaamide => Adenosyl cobinamide phosphate. Adenosyl cobyrinate hexaamide + D-1-Aminopropan-2-ol O-phosphate + ATP <=> Adenosyl cobinamide phosphate + ADP + Orthophosphate (R06529, EC 6.3.1.10). Catalysed by adenosylcobinamide-phosphate synthase: SCL_1002.
* N1-(5-Phospho-alpha-D-ribosyl)-5,6-dimethylbenzimidazole => alpha-Ribazole. N1-(5-Phospho-alpha-D-ribosyl)-5,6-dimethylbenzimidazole + H2O <=> alpha-Ribazole + Orthophosphate (R04594, EC 3.1.3.73). Catalysed by alpha-ribazole phosphatase: SCL_1003.
* Coproporphyrin III => Fe-coproporphyrin III. Fe-coproporphyrin III + 2 H+ <=> Coproporphyrin III + Fe2+ (R11329, EC 4.99.1.9). Catalysed by protoporphyrin/coproporphyrin ferrochelatase: SCL_2760.
* D-Glucose 1-phosphate => UDP-glucose. UTP + D-Glucose 1-phosphate <=> Diphosphate + UDP-glucose (R00289, EC 2.7.7.9). Catalysed by UTP--glucose-1-phosphate uridylyltransferase: SCL_1232.
* UDP-glucose => UDP-glucuronate. UDP-glucose + H2O + 2 NAD+ <=> UDP-glucuronate + 2 NADH + 2 H+ (R00286, EC 1.1.1.22). Catalysed by UDPglucose 6-dehydrogenase: SCL_1231.
* 8-Amino-7-(carboxyamino)nonanoate => Dethiobiotin. 8-Amino-7-(carboxyamino)nonanoate + ATP <=> Dethiobiotin + ADP + Orthophosphate (R12934, EC 6.3.3.3). Catalysed by dethiobiotin synthetase: SCL_0402.
* Siroheme => 12,18-Didecarboxysiroheme. Siroheme <=> 12,18-Didecarboxysiroheme + 2 CO2 (R12000, EC 4.1.1.111). Catalysed by siroheme decarboxylase: SCL_0267, SCL_0268, SCL_0269, SCL_0270.
* 4-Amino-4-deoxychorismate => 4-Aminobenzoate. 4-Amino-4-deoxychorismate <=> 4-Aminobenzoate + Pyruvate (R05553, EC 4.1.3.38). Catalysed by 4-amino-4-deoxychorismate lyase: SCL_1374.
* Phylloquinone => Phylloquinol. Phylloquinone + NADH + H+ <=> Phylloquinol + NAD+ (R03816, EC 1.6.5.2). Catalysed by NAD(P)H dehydrogenase (quinone): SCL_2206.
* Heme => Heme O. Heme + H2O + trans,trans-Farnesyl diphosphate <=> Heme O + Diphosphate (R07411, EC 2.5.1.141). Catalysed by heme o synthase: SCL_0412.
* Heme O => Heme A. Heme O + H2O + 2 Acceptor <=> Heme A + 2 Reduced acceptor (R07412, EC 1.17.99.9). Catalysed by heme a synthase: SCL_0246, SCL_0247, SCL_0411.
* GTP => 7,8-Dihydroneopterin 3'-triphosphate. GTP + H2O <=> 7,8-Dihydroneopterin 3'-triphosphate + Formate (R00424, EC 3.5.4.16). Catalysed by GTP cyclohydrolase IB: SCL_2120.
* 7,8-Dihydroneopterin 3'-triphosphate => 6-Pyruvoyltetrahydropterin. 7,8-Dihydroneopterin 3'-triphosphate <=> 6-Pyruvoyltetrahydropterin + Triphosphate (R04286, EC 4.2.3.12). Catalysed by 6-pyruvoyltetrahydropterin/6-carboxytetrahydropterin synthase: SCL_1063.
* 4-Methyl-5-(2-phosphooxyethyl)thiazole + 4-Amino-5-hydroxymethyl-2-methylpyrimidine diphosphate => Thiamin monophosphate. 4-Amino-5-hydroxymethyl-2-methylpyrimidine diphosphate + 4-Methyl-5-(2-phosphooxyethyl)thiazole <=> Diphosphate + Thiamin monophosphate (R03223, EC 2.5.1.3). Catalysed by thiamine-phosphate pyrophosphorylase: SCL_2767.
* Menaquinone => Menaquinol. Menaquinone + H+ + NADH <=> Menaquinol + NAD+ (R02964, EC 1.6.5.2). Catalysed by NAD(P)H dehydrogenase (quinone): SCL_2206.
* NAD+ => NADP+. ATP + NAD+ <=> ADP + NADP+ (R00104, EC 2.7.1.23). Catalysed by NAD+ kinase: SCL_2095.
* Dihydrofolate <=> Folate. Dihydrofolate + NAD+ <=> Folate + NADH + H+ (R02235, EC 1.5.1.3). Catalysed by dihydrofolate reductase: SCL_1885.
* Folate => Tetrahydrofolate. Tetrahydrofolate + 2 NAD+ <=> Folate + 2 NADH + 2 H+ (R00937, EC 1.5.1.3). Catalysed by dihydrofolate reductase: SCL_1885.
* Tetrahydrofolate <=> THF-L-glutamate. ATP + Tetrahydrofolate + L-Glutamate <=> ADP + Orthophosphate + THF-L-glutamate (R00942, EC 6.3.2.17). Catalysed by dihydrofolate synthase / folylpolyglutamate synthase: SCL_0582.
* Folate => Tetrahydrofolate. Tetrahydrofolate + 2 NADP+ <=> Folate + 2 NADPH + 2 H+ (R00940, EC 1.5.1.3). Catalysed by dihydrofolate reductase: SCL_1885.
* Dihydrofolate <=> Folate. Dihydrofolate + NADP+ <=> Folate + NADPH + H+ (R02236, EC 1.5.1.3). Catalysed by dihydrofolate reductase: SCL_1885.
* UDP-glucuronate <=> UDP-D-galacturonate (R01385, EC 5.1.3.6). Catalysed by UDP-glucuronate 4-epimerase: SCL_1194.
* 4-Amino-5-hydroxymethyl-2-methylpyrimidine => 4-Amino-2-methyl-5-(phosphooxymethyl)pyrimidine. ATP + 4-Amino-5-hydroxymethyl-2-methylpyrimidine <=> ADP + 4-Amino-2-methyl-5-(phosphooxymethyl)pyrimidine (R03471, EC 2.7.1.49). Catalysed by hydroxymethylpyrimidine/phosphomethylpyrimidine kinase: SCL_2761.
* Enzyme N6-(dihydrolipoyl)lysine <=> Enzyme N6-(lipoyl)lysine. Enzyme N6-(dihydrolipoyl)lysine + NAD+ <=> Enzyme N6-(lipoyl)lysine + NADH + H+ (R07618, EC 1.8.1.4). Catalysed by dihydrolipoyl dehydrogenase: SCL_0043, SCL_0804.
* L-Methionine => S-Adenosyl-L-methionine. Orthophosphate + Diphosphate + S-Adenosyl-L-methionine <=> ATP + L-Methionine + H2O (R00177, EC 2.5.1.6). Catalysed by S-adenosylmethionine synthetase: SCL_0011.
* Cob(I)alamin => Cobamide coenzyme. ATP + Cob(I)alamin <=> Triphosphate + Cobamide coenzyme (R01492, EC 2.5.1.17). Catalysed by cob(I)alamin adenosyltransferase: SCL_1005.
* Biopterin => Tetrahydrobiopterin. Tetrahydrobiopterin + 2 NADP+ <=> Biopterin + 2 NADPH + 2 H+ (R01812, EC 1.5.1.33). Catalysed by pteridine reductase: SCL_0170.
* L-Cysteine => [Enzyme]-S-sulfanylcysteine. [Enzyme]-cysteine + L-Cysteine <=> [Enzyme]-S-sulfanylcysteine + L-Alanine (R07460, EC 2.8.1.7). Catalysed by cysteine desulfurase: SCL_1685, SCL_1686.
* Biopterin => 7,8-Dihydrobiopterin. 7,8-Dihydrobiopterin + NADP+ <=> Biopterin + NADPH + H+ (R12644, EC 1.5.1.33). Catalysed by pteridine reductase: SCL_0170.
* 7,8-Dihydrobiopterin => Tetrahydrobiopterin. Tetrahydrobiopterin + NADP+ <=> 7,8-Dihydrobiopterin + NADPH + H+ (R11765, EC 1.5.1.3, 1.5.1.33). Catalysed by dihydrofolate reductase: SCL_1885; pteridine reductase: SCL_0170.
* THF-polyglutamate <=> THF-polyglutamate. ATP + THF-polyglutamate(n) + L-Glutamate <=> ADP + Orthophosphate + THF-polyglutamate(n+1) (R04241, EC 6.3.2.17). Catalysed by dihydrofolate synthase / folylpolyglutamate synthase: SCL_0582.

## Other genes on the map
* SCL_0309: lipid carrier protein-like protein [K24843]

## Modules complete in this genome
* Tetrahydrofolate biosynthesis, GTP => THF (M00126)
* NAD biosynthesis, aspartate => quinolinate => NAD (M00115)
* Glutathione biosynthesis, glutamate => glutathione (M00118)
* Pantothenate biosynthesis, valine/L-aspartate => pantothenate (M00119)
* Coenzyme A biosynthesis, pantothenate => CoA (M00120)
* Heme biosynthesis, plants and bacteria, glutamate => heme (M00121)
* Biotin biosynthesis, pimeloyl-ACP/CoA => biotin (M00123)
* Pimeloyl-ACP biosynthesis, BioC-BioH pathway, malonyl-ACP => pimeloyl-ACP (M00572)
* Siroheme biosynthesis, glutamyl-tRNA => siroheme (M00846)
* Lipoic acid biosynthesis, plants and bacteria, octanoyl-ACP => dihydrolipoyl-E2/H (M00881)
* Molybdenum cofactor biosynthesis, GTP => molybdenum cofactor (M00880)
